A KEGG organism pathway
Organism: Streptomyces sp. 71268 (Prokaryotes > Bacteria > Actinomycetota > Streptomyces)
Genes are placed on KEGG's reference pathway by orthology. The organism may not use every step.
Only part of this genome's gene assignments is listed here.

[Reaction sequence 1 (genes listed for only part of it)]
1) L-Tyrosine <=> 3-(4-Hydroxyphenyl)pyruvate. L-Tyrosine + 2-Oxoglutarate <=> 3-(4-Hydroxyphenyl)pyruvate + L-Glutamate (R00734, EC 2.6.1.1). Catalysed by aspartate aminotransferase: OYE22_13095.
2) 3-(4-Hydroxyphenyl)pyruvate => Homogentisate. 3-(4-Hydroxyphenyl)pyruvate + Oxygen <=> Homogentisate + CO2 (R02521, EC 1.13.11.27). Catalysed by 4-hydroxyphenylpyruvate dioxygenase: hppD (OYE22_22005).
3) Homogentisate => 4-Maleylacetoacetate. Homogentisate + Oxygen <=> 4-Maleylacetoacetate (R02519, EC 1.13.11.5). Catalysed by homogentisate 1,2-dioxygenase: hmgA (OYE22_05080).
4) 4-Maleylacetoacetate => 4-Fumarylacetoacetate. Reaction R03181.
5) 4-Fumarylacetoacetate => Acetoacetate + Fumarate. Acetoacetate + Fumarate <=> 4-Fumarylacetoacetate + H2O (R01364, EC 3.7.1.2). Catalysed by fumarylacetoacetase: fahA (OYE22_13350).

[Further reactions]
2-Hydroxy-5-carboxymethylmuconate semialdehyde <=> 5-Carboxymethyl-2-hydroxymuconate. 2-Hydroxy-5-carboxymethylmuconate semialdehyde + NAD+ + H2O <=> 5-Carboxymethyl-2-hydroxymuconate + NADH + H+ (R04418, EC 1.2.1.60). Catalysed by 5-carboxymethyl-2-hydroxymuconic-semialdehyde dehydrogenase: hpaE (OYE22_00440).
3,4-Dihydroxy-L-phenylalanine => Dopamine. 3,4-Dihydroxy-L-phenylalanine <=> Dopamine + CO2 (R02080, EC 4.1.1.28). Catalysed by aromatic-L-amino-acid/L-tryptophan decarboxylase: OYE22_24770.
L-Tyrosine => Tyramine. L-Tyrosine <=> Tyramine + CO2 (R00736, EC 4.1.1.28). Catalysed by aromatic-L-amino-acid/L-tryptophan decarboxylase: OYE22_24770.
Tyramine => 4-Hydroxyphenylacetaldehyde. Tyramine + H2O + Oxygen <=> 4-Hydroxyphenylacetaldehyde + Ammonia + Hydrogen peroxide (R02382, EC 1.4.3.21). Catalysed by primary-amine oxidase: OYE22_04945.
4-Hydroxyphenylacetate => 3,4-Dihydroxyphenylacetate. 4-Hydroxyphenylacetate + Oxygen + NADH + H+ <=> 3,4-Dihydroxyphenylacetate + NAD+ + H2O (R02698, EC 1.14.14.9). Catalysed by 4-hydroxyphenylacetate 3-monooxygenase: hpaB (OYE22_30505).
Succinate semialdehyde => Succinate. Succinate semialdehyde + NAD+ + H2O <=> Succinate + NADH + H+ (R00713, EC 1.2.1.16). Catalysed by succinate-semialdehyde dehydrogenase / glutarate-semialdehyde dehydrogenase: OYE22_20305, OYE22_32240.
Succinate semialdehyde => Succinate. Succinate semialdehyde + NADP+ + H2O <=> Succinate + NADPH + H+ (R00714, EC 1.2.1.16, 1.2.1.79). Catalysed by succinate-semialdehyde dehydrogenase / glutarate-semialdehyde dehydrogenase: OYE22_20305, OYE22_32240.
Dopamine => 3,4-Dihydroxyphenylacetaldehyde. Dopamine + H2O + Oxygen <=> 3,4-Dihydroxyphenylacetaldehyde + Ammonia + Hydrogen peroxide (R04300, EC 1.4.3.21). Catalysed by primary-amine oxidase: OYE22_04945.
3-Hydroxyphenylacetate => 3,4-Dihydroxyphenylacetate. 3-Hydroxyphenylacetate + Oxygen + NADH + H+ <=> 3,4-Dihydroxyphenylacetate + NAD+ + H2O (R03299, EC 1.14.14.9). Catalysed by 4-hydroxyphenylacetate 3-monooxygenase: hpaB.
3,4-Dihydroxyphenylethyleneglycol <=> 3,4-Dihydroxymandelaldehyde. 3,4-Dihydroxyphenylethyleneglycol + NAD+ <=> 3,4-Dihydroxymandelaldehyde + NADH + H+ (R04880, EC 1.1.1.1). Catalysed by S-(hydroxymethyl)glutathione dehydrogenase / alcohol dehydrogenase: OYE22_05050.

Name of this pathway: Tyrosine metabolism - Streptomyces sp. 71268
KEGG pathway strz00350
Class: Metabolism > Amino acid metabolism
